One subsystem of GintestinalisAssemblageBGS_B (maureencarey/paradigm), a genome-scale metabolic model of an organism or community that the file does not name: 3 reactions and 3 genes.
The model file names no subsystems; reactions are grouped by the subsystem or pathway that their identifiers have in BiGG, VMH, KEGG or MetaCyc, so a group may be only a fragment of its pathway.

1. Succinyl-CoA synthetase (ADP-forming), EC 6.2.1.5
   ATP + CoA + Succinate -> ADP + Phosphate + Succinyl-CoA  (cytosol)
   Genes: GSB_13608-t26_1-p1

2. 2-Oxogluterate dehydrogenase, EC 1.8.1.4, 1.2.1.52, 1.2.4.2, 2.3.1.61
   2-Oxoglutarate + CoA + NAD+ -> CO2 + NADH + Succinyl-CoA  (cytosol)
   Genes: GSB_33769-t26_1-p1

3. Malate dehydrogenase, EC 1.1.1.299, 1.1.1.37
   L-Malate + NAD+ -> H+ + NADH + Oxaloacetate  (cytosol)
   Genes: GSB_3331-t26_1-p1

Genes: GSB_13608-t26_1-p1, GSB_33769-t26_1-p1, GSB_3331-t26_1-p1

Subsystem: Citric Acid Cycle